Pentose and glucuronate interconversions in Lacticaseibacillus rhamnosus
Subsystem of Lactobacillus rhamnosus strain WQ2 (Tjmoutinho/Lactobacillus), a genome-scale metabolic model of Lacticaseibacillus rhamnosus. It holds 14 reactions and 17 genes.
The model file names no subsystems; reactions are grouped by the subsystem or pathway that their identifiers have in BiGG, VMH, KEGG or MetaCyc, so a group may be only a fragment of its pathway.

reaction | equation | compartment | EC | gene rule | PMID
rxn04082_c: L-ribulose-5-phosphate 4-epimerase | L-ribulose-5-phosphate <=> D-Xylulose5-phosphate | cytosol | 5.1.3.4 | 47715_._249_._peg_._2350 | -
rxn01199_c: ATP:D-xylulose 5-phosphotransferase | ATP + D-Lyxulose <=> ADP + H+ + D-Xylulose5-phosphate | cytosol | 2.7.1.17 | 47715_._249_._peg_._2373 | -
rxn01114_c: ATP:D-ribulose 5-phosphotransferase | ATP + D-Ribulose <=> ADP + H+ + D-Ribulose5-phosphate | cytosol | 2.7.1.16, 2.7.1.47 | 47715_._249_._peg_._2977 | -
rxn01044_c: D-xylose aldose-ketose-isomerase | Xylose <=> D-Lyxulose | cytosol | 5.3.1.5 | 47715_._249_._peg_._640 or 47715_._249_._peg_._704 | -
rxn00213_c: UTP:alpha-D-glucose-1-phosphate uridylyltransferase | UTP + Glucose-1-phosphate <=> PPi + UDP-glucose | cytosol | 2.7.7.9 | 47715_._249_._peg_._613 | -
rxn01457_c: D-Galacturonate aldose-ketose-isomerase | D-Galacturonate <=> D-Tagaturonate | cytosol | 5.3.1.12 | 47715_._249_._peg_._2652 or 47715_._249_._peg_._2653 | -
rxn01390_c: ATP:L-xylulose 1-phosphotransferase | ATP + L-Lyxulose <=> ADP + H+ + L-Xylulose 1-phosphate | cytosol | 2.7.1.5 | 47715_._249_._peg_._2313 or 47715_._249_._peg_._2318 | -
rxn01308_c: L-xylulose 1-phosphate glycolaldehyde-lyase (glycerone-phosphate-forming) | L-Xylulose 1-phosphate <=> Glycerone-phosphate + Glycolaldehyde | cytosol | 4.1.2.19 | 47715_._249_._peg_._2810 | -
rxn02321_c: L-ribulose-5-phosphate 3-epimerase | L-ribulose-5-phosphate <=> L-Xylulose 5-phosphate | cytosol | 5.-.-.-, 5.1.3.1, 5.1.3.22 | 47715_._249_._peg_._1443 or 47715_._249_._peg_._202 | -
rxn01775_c: D-Mannonate:NAD+ 5-oxidoreductase | NAD + D-Mannonate <=> NADH + H+ + D-Fructuronate | cytosol | 1.1.1.57 | 47715_._249_._peg_._2655 | -
rxn01080_c: D-glucuronate aldose-ketose-isomerase | Glucuronate <=> D-Fructuronate | cytosol | 5.3.1.12 | 47715_._249_._peg_._2652 or 47715_._249_._peg_._2653 | -
rxn01291_c: L-Arabitol:NADP+ 1-oxidoreductase | NADP + L-Lyxitol <=> NADPH + H+ + L-Arabinose | cytosol | 1.1.1.21 | 47715_._249_._peg_._2869 | -
rxn01292_c: L-Arabinose aldose-ketose-isomerase | L-Arabinose <=> L-Ribulose | cytosol | 5.3.1.4 | 47715_._249_._peg_._2936 | -
rxn03885_c: D-mannonate hydro-lyase | D-Mannonate => H2O + 2-keto-3-deoxygluconate | cytosol | 4.2.1.8 | 47715_._249_._peg_._2654 | -

Genes: 47715_._249_._peg_._2373, 47715_._249_._peg_._2350, 47715_._249_._peg_._2977, 47715_._249_._peg_._2936, 47715_._249_._peg_._640, 47715_._249_._peg_._704, 47715_._249_._peg_._613, 47715_._249_._peg_._2652, 47715_._249_._peg_._2653, 47715_._249_._peg_._2313, 47715_._249_._peg_._2318, 47715_._249_._peg_._1443, 47715_._249_._peg_._202, 47715_._249_._peg_._2655, 47715_._249_._peg_._2869, 47715_._249_._peg_._2654, 47715_._249_._peg_._2810